Transport, Outer Membrane in Achromobacter xylosoxidans
Subsystem of Achromobacter xylosoxidans GCF_001654705.1 (cristalzucsd/Achromobacter_xylosoxidans), a genome-scale metabolic model of Achromobacter xylosoxidans. It holds 29 reactions and 11 genes.
The model file names no subsystems; reactions are grouped by the subsystem or pathway that their identifiers have in BiGG, VMH, KEGG or MetaCyc, so a group may be only a fragment of its pathway.

1. Inosine transport via diffusion (extracellular to periplasm) (INStex)
   Inosine [extracellular] ⇌ Inosine [periplasm]
   Genes: G_WP_054503263__46__1

2. Fatty acid (dodecanoate) transport via facilitated irreversible diffusion (extracellular to periplasm) (DDCAtexi)
   Dodecanoate (n-C12:0) [extracellular] → Dodecanoate (n-C12:0) [periplasm]
   Genes: G_WP_054503071__46__1

3. Tetradecanoate transport via facilitated irreversible diffusion (extracellular to periplasm) (TTDCAtexi)
   Tetradecanoate (n-C14:0) [extracellular] → Tetradecanoate (n-C14:0) [periplasm]
   Genes: G_WP_054503071__46__1

4. Hexadecanoate transport via facilitated irreversible diffusion (extracellular to periplasm) (HDCAtexi)
   Hexadecanoate (n-C16:0) [extracellular] → Hexadecanoate (n-C16:0) [periplasm]
   Genes: G_WP_054503071__46__1

5. Octadecanoate transport via facilitated irreversible diffusion (extracellular to periplasm) (OCDCAtexi)
   Octadecanoate (n-C18:0) [extracellular] → Octadecanoate (n-C18:0) [periplasm]
   Genes: G_WP_054503071__46__1

6. Octadecenoate (n-C18:1) transport via facilitated irreversible diffusion (extracellular to periplasm) (OCDCEAtexi)
   Octadecenoate (n-C18:1) [extracellular] → Octadecenoate (n-C18:1) [periplasm]
   Genes: G_WP_054503071__46__1

7. Tetradecenoate transport via facilitated irreversible diffusion (extracellular to periplasm) (TTDCEAtexi)
   Tetradecenoate (n-C14:1) [extracellular] → Tetradecenoate (n-C14:1) [periplasm]
   Genes: G_WP_054503071__46__1

8. Hexadecenoate transport via facilitated irreversible diffusion (extracellular to periplasm) (HDCEAtexi)
   Hexadecenoate (n-C16:1) [extracellular] → Hexadecenoate (n-C16:1) [periplasm]
   Genes: G_WP_054503071__46__1

9. 1-O-methyl-Beta-D-glucuronate via diffusion (extracellular) (METGLCURtex)
   1-O-methyl-Beta-D-glucuronate [extracellular] ⇌ 1-O-methyl-Beta-D-glucuronate [periplasm]

10. Glucose transport via diffusion (extracellular to periplasm) (GLCtex_copy2)
   D-Glucose [extracellular] ⇌ D-Glucose [periplasm]

11. Ferric-dicitrate transport via ton system (extracellular) (FE3DCITtonex)
   H+ [periplasm] + Fe(III)dicitrate [extracellular] → H+ [cytoplasm] + Fe(III)dicitrate [periplasm]
   Genes: G_WP_054503525__46__1

12. Chloramphenicol transport via TolC system (CMtpp)
   H+ [periplasm] + Chloramphenicol [periplasm] → H+ [cytoplasm] + Chloramphenicol [extracellular]
   Genes: G_WP_049074437__46__1 and G_WP_064524885__46__1 and G_WP_054504140__46__1

13. Fusidic acid transport via TolC system (FUSAtpp)
   Fusidic acid [periplasm] + H+ [periplasm] → H+ [cytoplasm] + Fusidic acid [extracellular]
   Genes: G_WP_049074437__46__1 and G_WP_064524885__46__1 and G_WP_054504140__46__1

14. Minocycline transport via TolC system (MINCYCtpp)
   H+ [periplasm] + Minocycline [periplasm] → H+ [cytoplasm] + Minocycline [extracellular]
   Genes: G_WP_049074437__46__1 and G_WP_064524885__46__1 and G_WP_054504140__46__1

15. Doxorubicin transport via TolC system (DOXRBCNtpp)
   H+ [periplasm] + Doxorubicin [periplasm] → H+ [cytoplasm] + Doxorubicin [extracellular]
   Genes: G_WP_049074437__46__1 and G_WP_064524885__46__1 and G_WP_054504140__46__1

16. Tetracycline transport via TolC system (TTRCYCtpp)
   H+ [periplasm] + Tetracycline [periplasm] → H+ [cytoplasm] + Tetracycline [extracellular]
   Genes: G_WP_049074437__46__1 and G_WP_064524885__46__1 and G_WP_054504140__46__1

17. Fe-enterobactin transport via ton system (extracellular) (FEENTERtonex)
   Fe-enterobactin [extracellular] + H+ [periplasm] → H+ [cytoplasm] + Fe-enterobactin [periplasm]
   Genes: G_WP_064523398__46__1 and G_WP_054503525__46__1 and G_WP_054501289__46__1

18. Adenosylcobalimin transport via ton system (extermal) (ADOCBLtonex)
   Adenosylcobalamin [extracellular] + H+ [periplasm] → H+ [cytoplasm] + Adenosylcobalamin [periplasm]
   Genes: G_WP_054503525__46__1 and G_WP_054501289__46__1

19. Cobinamide transport via ton system (extermal) (CBItonex)
   H+ [periplasm] + Cobinamide [extracellular] → H+ [cytoplasm] + Cobinamide [periplasm]
   Genes: G_WP_054503525__46__1 and G_WP_054501289__46__1

20. Cob(1)alamin transport via ton system (extermal) (CBL1tonex)
   H+ [periplasm] + Cob(I)alamin [extracellular] → H+ [cytoplasm] + Cob(I)alamin [periplasm]
   Genes: G_WP_054503525__46__1 and G_WP_054501289__46__1

21. Ferric 2,3-dihydroxybenzoylserine transport via ton system (extracellular) (FE3DHBZStonex)
   H+ [periplasm] + Ferric 2,3-dihydroxybenzoylserine [extracellular] → H+ [cytoplasm] + Ferric 2,3-dihydroxybenzoylserine [periplasm]
   Genes: (G_WP_064525981__46__1 and G_WP_054501289__46__1) or (G_WP_054501289__46__1 and G_WP_049070836__46__1)

22. Coprogen transport via ton system (extracellular) (CPGNtonex)
   H+ [periplasm] + Coprogen [extracellular] → H+ [cytoplasm] + Coprogen [periplasm]
   Genes: G_WP_054503525__46__1 and G_WP_054501289__46__1

23. Ferroxamine transport via ton system (extracellular) (FEOXAMtonex)
   H+ [periplasm] + Generic ferrioxamine-Fe-III [extracellular] → H+ [cytoplasm] + Generic ferrioxamine-Fe-III [periplasm]
   Genes: G_WP_155755632__46__1 and G_WP_054503525__46__1

24. Fe(III)hydroxamine transport via ton system (extracellular) (FE3HOXtonex)
   H+ [periplasm] + Fe(III)hydroxamate [extracellular] → H+ [cytoplasm] + Fe(III)hydroxamate [periplasm]
   Genes: G_WP_155755632__46__1 and G_WP_054503525__46__1 and G_WP_054501289__46__1

25. Ferrichrome transport via ton system (extracellular) (FECRMtonex)
   H+ [periplasm] + Ferrichrome [extracellular] → H+ [cytoplasm] + Ferrichrome [periplasm]
   Genes: G_WP_054501289__46__1 and G_WP_054503525__46__1 and G_WP_155755632__46__1

26. Rifampin transport via diffusion (extracellular to periplasm) (RFAMPtex)
   Rifampin [extracellular] ⇌ Rifampin [periplasm]
   Genes: none (spontaneous)

27. Rifampin transport via TolC system (RFAMPtpp)
   H+ [periplasm] + Rifampin [periplasm] → H+ [cytoplasm] + Rifampin [extracellular]
   Genes: G_WP_049074437__46__1 and G_WP_064524885__46__1 and G_WP_054504140__46__1

28. Novobiocin transport via diffusion (extracellular to periplasm) (NOVBCNtex)
   Novobiocin [extracellular] ⇌ Novobiocin [periplasm]
   Genes: none (spontaneous)

29. Novobiocin transport via TolC system (NOVBCNtpp)
   Novobiocin [periplasm] + H+ [periplasm] → Novobiocin [extracellular] + H+ [cytoplasm]
   Genes: G_WP_049074437__46__1 and G_WP_064524885__46__1 and G_WP_054504140__46__1

Genes: G_WP_054503263__46__1, G_WP_054503071__46__1, G_WP_054503525__46__1, G_WP_049074437__46__1, G_WP_064524885__46__1, G_WP_054504140__46__1, G_WP_064523398__46__1, G_WP_054501289__46__1, G_WP_064525981__46__1, G_WP_049070836__46__1, G_WP_155755632__46__1